# Glyoxylate and dicarboxylate metabolism - Borreliella burgdorferi B31
KEGG pathway bbu00630
Organism: Borreliella burgdorferi B31 (Prokaryotes > Bacteria > Spirochaetota > Borreliella)
The steps and any description are KEGG's general ones. This genome's genes are matched to them by orthology.
Class: Metabolism > Carbohydrate metabolism

## Reactions
* Acetyl-CoA => Acetoacetyl-CoA. 2 Acetyl-CoA <=> CoA + Acetoacetyl-CoA (R00238, EC 2.3.1.9). Catalysed by acetyl-CoA C-acetyltransferase: BB_0109.
* 2-Phosphoglycolate => Glycolate. 2-Phosphoglycolate + H2O <=> Glycolate + Orthophosphate (R01334, EC 3.1.3.18). Catalysed by phosphoglycolate phosphatase: BB_0676.
* Glycine => L-Serine. 5,10-Methylenetetrahydrofolate + Glycine + H2O <=> Tetrahydrofolate + L-Serine (R00945, EC 2.1.2.1). Catalysed by glycine hydroxymethyltransferase: glyA (BB_0601).
